434924.5 (emmamglass/PATHGENN): Lipopolysaccharide biosynthesis
Organism: Coxiella burnetii CbuK_Q154
17 reactions and 20 genes.
The model file names no subsystems; reactions are grouped by the subsystem or pathway that their identifiers have in BiGG, VMH, KEGG or MetaCyc, so a group may be only a fragment of its pathway.
Identifiers like cbu:CBU_1743 are KEGG genes, often of other species, which seem to stand in for this genome's matching genes.

1. sedoheptulose 7-phosphate isomerase, EC 5.3.1.28
   Sedoheptulose7-phosphate ⇌ D-Glycero-D-manno-heptose7-phosphate  (cytosol)
   Genes: cbu:CBU_1743 or cbs:COXBURSA331_A0792

2. D-glycero-D-manno-heptose 7-phosphate kinase, EC 2.7.1.167
   ATP + D-Glycero-D-manno-heptose7-phosphate ⇌ ADP + H+ + D-Glycero-D-manno-heptose1-7-bisphosphate  (cytosol)
   Genes: cbd:CBUD_0342 or msc:BN69_2081

3. D-Glycero-Beta-D-Manno-Heptose 1,7-Bisphosphate 7-Phosphohydrolase, EC 3.1.3.82
   D-Glycero-D-manno-heptose1-7-bisphosphate + H2O ⇌ D-Glycero-D-manno-heptose1-phosphate + Phosphate  (cytosol)
   Genes: cbs:COXBURSA331_A0791 or cbu:CBU_1996

4. D-glycero-D-manno-hepose 1-phosphate adenyltransferase, EC 2.7.7.70
   ATP + D-Glycero-D-manno-heptose1-phosphate → ADP-D-glycero-D-manno-heptose + PPi  (cytosol)
   Genes: cbd:CBUD_0342 or msc:BN69_2081

5. D-glycero-alpha-D-manno-heptose 7-phosphate aldose-ketose-isomerase, EC 5.3.1.28
   Sedoheptulose7-phosphate ⇌ (5R)-5-[(1R)-1-hydroxy-2-(phosphonatooxy)ethyl]-alpha-D-lyxopyranose  (cytosol)
   Genes: cbu:CBU_1743 or cbs:COXBURSA331_A0792

6. Udp-2,3-Diacylglucosamine Pyrophosphatase, EC 3.6.1.54
   UDP-2,3-bis(3-hydroxytetradecanoyl)glucosamine + H2O → Lipid X + 2 H+ + UMP  (cytosol)
   Genes: cbc:CbuK_1720

7. Udp-2,3-Bis(3-Hydroxytetradecanoyl)Glucosamine:2,3-Bis-(3-Hydroxytetradecanoyl)-Alpha-D-Glucosaminyl-1-Phosphate 2,3-Bis(3-Hydroxytetradecanoyl)-Glucosaminyltransferase, EC 2.4.1.182
   UDP-2,3-bis(3-hydroxytetradecanoyl)glucosamine + Lipid X ⇌ Lipid A disaccharide + UDP  (cytosol)
   Genes: bacc:BRDCF_p905 or cbc:CbuK_1635

8. Lipid-A 4'-Kinase, EC 2.7.1.130
   ATP + Lipid A disaccharide ⇌ ADP + H+ + Lipid IV(A)  (cytosol)
   Genes: net:Neut_2110 or cbc:CbuK_0725

9. Cmp-3-Deoxy-D-Manno-Oct-2-Ulosonate:Lipid Iva 3-Deoxy-D-Manno-Oct-2-Ulosonate Transferase, EC 2.4.99.12
   Lipid IV(A) + CMP-KDO ⇌ KDO-lipid IV(A) + CMP + H+  (cytosol)
   Genes: hhl:Halha_2401 or hor:Hore_18890 or cbc:CbuK_2005

10. Cmp-3-Deoxy-D-Manno-Oct-2-Ulosonate:(Kdo)-Lipid Iva 3-Deoxy-D-Manno-Oct-2-Ulosonate Transferase, EC 2.4.99.13
   CMP-KDO + KDO-lipid IV(A) ⇌ kdo2-lipid iva + CMP + H+  (cytosol)
   Genes: hhl:Halha_2401 or hor:Hore_18890 or cbc:CbuK_2005

11. D-Glycero-Alpha-D-Manno-Heptose 1,7-Bisphosphate 7-Phosphohydrolase, EC 3.1.3.83
   (5R)-5-[(1R)-1-hydroxy-2-(phosphonatooxy)ethyl]-1-O-phosphonato-alpha-D-lyxopyranose + H2O ⇌ 1-O-phosphonato-D-glycero-alpha-D-manno-heptopyranose + Phosphate  (cytosol)
   Genes: cbs:COXBURSA331_A0791 or cbu:CBU_1996

12. 2-Dehydro-3-deoxy-D-octonate-8-phosphate, EC 2.5.1.55, 4.1.2.16
   H2O + Phosphoenolpyruvate + D-Arabinose5-phosphate → Phosphate + 3-Deoxy-D-manno-octulosonate8-phosphate  (cytosol)
   Genes: cbc:CbuK_0335

13. 3-Deoxy-Manno-Octulosonate-8-Phosphatase, EC 3.1.3.45
   3-Deoxy-D-manno-octulosonate8-phosphate + H2O → KDO + Phosphate  (cytosol)
   Genes: cbc:CbuK_1506

14. CTP:3-deoxy-D-manno-octulosonate cytidylyltransferase, EC 2.7.7.38
   CTP + KDO → CMP-KDO + PPi + H+  (cytosol)
   Genes: cbc:CbuK_1381

15. LpxC deacetylase, EC 3.5.1.108
   UDP-3-O-(beta-hydroxymyristoyl)-N-acetylglucosamine + H2O ⇌ UDP-3-O-(beta-hydroxymyristoyl)-D-glucosamine + Acetate  (cytosol)
   Genes: cbc:CbuK_1912

16. (3R)-3-Hydroxymyristoyl-[Acyl-Carrier Protein]:Udp-3-O-[(3R)-3-Hydroxymyristoyl]-Alpha-D-Glucosamine N-Acetyltransferase, EC 2.3.1.191
   UDP-2,3-bis(3-hydroxytetradecanoyl)glucosamine + ACP ⇌ UDP-3-O-(beta-hydroxymyristoyl)-D-glucosamine + HMA  (cytosol)
   Genes: cbu:CBU_0613

17. (R)-3-Hydroxytetradecanoly-[Acyl-Carrier-Protein]:Udp-N-Acetyl-Glucosamine 3-O-(3-Hydroxytetradecanoyl)Transferase, EC 2.3.1.129
   UDP-N-acetylglucosamine + H+ + HMA ⇌ UDP-3-O-(beta-hydroxymyristoyl)-N-acetylglucosamine + ACP  (cytosol)
   Genes: cbu:CBU_0615